AGORA2 Escherichia coli 2 4168: Fatty acid oxidation
Organism: Escherichia coli 2 4168
21 reactions and 22 genes.

1. acetyl-CoA C-acyltransferase (butanoyl-CoA) (r), EC 2.3.1.16
   Acetyl-CoA + Butanoyl-CoA ⇌ 3-Oxohexanoyl-CoA + Coenzyme A  (cytosol)
   Genes: (WP_000531952.1 or EC24168_RS16225 or WP_000438726.1 or EC24168_RS15635 or EC24168_RS08320) or (EC24168_RS16225 or EC24168_RS15635 or WP_000786547.1 or EC24168_RS13290 or EC24168_RS08320 or WP_000656030.1)

2. acetyl-CoA C-acyltransferase (hexanoyl-CoA) (r), EC 2.3.1.16
   Acetyl-CoA + Hexanoyl-CoA (n-C6:0CoA) ⇌ 3-Oxooctanoyl-CoA + Coenzyme A  (cytosol)
   Genes: EC24168_RS15635 or WP_000438726.1 or WP_000531952.1 or EC24168_RS16225 or EC24168_RS08320

3. acetyl-CoA C-acyltransferase (octanoyl-CoA) (r), EC 2.3.1.16
   Acetyl-CoA + Octanoyl-CoA (n-C8:0CoA) ⇌ 3-Oxodecanoyl-CoA + Coenzyme A  (cytosol)
   Genes: EC24168_RS15635 or WP_000531952.1 or EC24168_RS16225 or WP_000438726.1 or EC24168_RS08320

4. acetyl-CoA C-acyltransferase (decanoyl-CoA) (r), EC 2.3.1.16
   Acetyl-CoA + Decanoyl-CoA (n-C10:0CoA) ⇌ 3-Oxododecanoyl-CoA + Coenzyme A  (cytosol)
   Genes: EC24168_RS08320 or EC24168_RS15635 or EC24168_RS16225 or WP_000531952.1 or WP_000438726.1

5. acetyl-CoA C-acyltransferase (dodecanoyl-CoA) (r), EC 2.3.1.16
   Acetyl-CoA + Dodecanoyl-CoA (n-C12:0CoA) ⇌ 3-Oxotetradecanoyl-CoA + Coenzyme A  (cytosol)
   Genes: WP_000438726.1 or WP_000531952.1 or EC24168_RS16225 or EC24168_RS15635 or EC24168_RS08320

6. acetyl-CoA C-acyltransferase (tetradecanoyl-CoA) (r), EC 2.3.1.16
   Acetyl-CoA + Tetradecanoyl-CoA (n-C14:0CoA) ⇌ 3-oxopalmitoyl-CoA(4-) + Coenzyme A  (cytosol)
   Genes: EC24168_RS15635 or WP_000438726.1 or WP_000531952.1 or EC24168_RS16225 or EC24168_RS08320

7. O-Acylcarnitine acylhydrolase
   Water + O-Acylcarnitine ⇌ R total + L-Carnitine + proton  (cytosol)
   Genes: WP_000815435.1 or EC24168_RS03595

8. crotonobetainyl-CoA: carnitine CoA transferase, EC 2.8.3.21
   L-Carnitine + crotonobetainyl-CoA ⇌ L-Carnitinyl-CoA + crotonobetaine  (cytosol)
   Genes: EC24168_RS05710

9. Butyrobetainyl-CoA conversion to crotonobetainyl-CoA
   gamma-butyrobetainyl-CoA + Nicotinamide adenine dinucleotide ⇌ crotonobetainyl-CoA + proton + Nicotinamide adenine dinucleotide - reduced  (cytosol)

10. Acylcoa Hydrolase, Cis, Cis-11, 14-Eicosadienoyl Coenzyme A
   cis,cis-11,14-eicosadienoyl-CoA + Water → Coenzyme A + Cis,Cis-11,14-Eicosadienoic Acid + proton  (cytosol)
   Genes: EC24168_RS21065 or WP_000425424.1 or EC24168_RS16555

11. (13Z,16Z)-Docosadi-13,16-enoyl-CoA hydrolase
   (13Z,16Z)-Docosadi-13,16-enoyl-CoA + Water ⇌ Coenzyme A + 13,16-Docosadienoic acid + 2 proton  (cytosol)
   Genes: WP_000425424.1 or EC24168_RS21065 or EC24168_RS16555

12. fatty-acyl-ACP hydrolase, EC 3.1.2.21
   Water + Octanoyl-ACP (n-C8:0ACP) → acyl carrier protein + proton + octanoate (n-C8:0)  (cytosol)
   Genes: WP_000425424.1 or EC24168_RS21065 or EC24168_RS16555

13. Acetyl Coenzyme A Acp Transacylase, EC 2.3.1.38
   acyl carrier protein + Acetyl-CoA ⇌ Acetyl-ACP + Coenzyme A  (cytosol)
   Genes: EC24168_RS01775 and EC24168_RS01755

14. fatty-acyl-ACP hydrolase
   Decanoyl-ACP (n-C10:0ACP) + Water ⇌ acyl carrier protein + caprate + proton  (cytosol)
   Genes: WP_000425424.1 or EC24168_RS21065 or EC24168_RS16555

15. Malonyl Coenzyme A-Acp Transacylase, EC 2.3.1.85
   acyl carrier protein + Malonyl-CoA ⇌ Coenzyme A + Malonyl-[acyl-carrier protein]  (cytosol)
   Genes: EC24168_RS01770

16. (3S)-3-Hydroxyacyl-CoA:NAD+ oxidoreductase
   (S)-3-Hydroxyacyl-CoA + Nicotinamide adenine dinucleotide ⇌ 3-Oxoacyl-CoA + proton + Nicotinamide adenine dinucleotide - reduced  (cytosol)
   Genes: EC24168_RS15640 or EC24168_RS08315

17. Palmitoyl Coenzyme A Hydrolase, EC 3.1.2.2
   clupanodonyl CoA + Water → clupanodonic acid + Coenzyme A + proton  (cytosol)
   Genes: EC24168_RS16555 or WP_000425424.1 or EC24168_RS21065

18. Palmitoyl Coenzyme A Hydrolase, EC 3.1.2.2
   11Z,14Z,17Z-Eicosatrienoyl Coenzyme A + Water → 11,14,17-Eicosatrienoic acid + Coenzyme A + proton  (cytosol)
   Genes: WP_000425424.1 or EC24168_RS21065 or EC24168_RS16555

19. Palmitoyl Coenzyme A Hydrolase, EC 3.1.2.2
   adrenyl coenzyme A + Water → adrenic acid + Coenzyme A + proton  (cytosol)
   Genes: EC24168_RS16555 or WP_000425424.1 or EC24168_RS21065

20. Palmitoyl-CoA:retinol O-acyltransferase
   O2 + Palmitoyl-CoA (n-C16:0CoA) + All-trans-Retinol → Retinyl Palmitate + Coenzyme A + Water  (cytosol)
   Genes: EC24168_RS15855 or WP_000086722.1

21. (5-Glutamyl)-Peptide:Amino-Acid 5-Glutamyltransferase Arachidonic Acid Metabolism, EC 3.4.19.14
   Water + leukotriene C4(2-) ⇌ L-glutamate + Leukotriene D4  (cytosol)
   Genes: WP_000513775.1